# Metabolic pathways - Rickettsia massiliae MTU5 (part 1 of 2)
KEGG pathway rms01100
Organism: Rickettsia massiliae MTU5 (Prokaryotes > Bacteria > Alphaproteobacteria > Rickettsia)
The steps and any description are KEGG's general ones. This genome's genes are matched to them by orthology.
Class: Pathway map

Fatty acid biosynthesis, elongation (module M00083, complete in this genome):
1. Acetyl-[acyl-carrier protein] + Malonyl-[acyl-carrier protein] <=> Acetoacetyl-[acp]. Acetyl-[acyl-carrier protein] + Malonyl-[acyl-carrier protein] <=> Acetoacetyl-[acp] + CO2 + Acyl-carrier protein (R04355, EC 2.3.1.179). Catalysed by 3-oxoacyl-[acyl-carrier-protein] synthase II: fabF (RMA_1206).
2. Acetoacetyl-[acp] <=> (3R)-3-Hydroxybutanoyl-[acyl-carrier protein]. (3R)-3-Hydroxybutanoyl-[acyl-carrier protein] + NADP+ <=> Acetoacetyl-[acp] + NADPH + H+ (R04533, EC 1.1.1.100). Catalysed by 3-oxoacyl-[acyl-carrier protein] reductase: fabG (RMA_1204).
3. (3R)-3-Hydroxybutanoyl-[acyl-carrier protein] <=> But-2-enoyl-[acyl-carrier protein]. (3R)-3-Hydroxybutanoyl-[acyl-carrier protein] <=> But-2-enoyl-[acyl-carrier protein] + H2O (R04428, EC 4.2.1.59). Catalysed by 3-hydroxyacyl-[acyl-carrier-protein] dehydratase: fabZ (RMA_0007).
4. But-2-enoyl-[acyl-carrier protein] <=> Butyryl-[acp]. Butyryl-[acp] + NAD+ <=> But-2-enoyl-[acyl-carrier protein] + NADH + H+ (R04429, EC 1.3.1.9). Catalysed by enoyl-[acyl-carrier protein] reductase I: fabI (RMA_0512). Alternatively: Butyryl-[acp] + NADP+ <=> But-2-enoyl-[acyl-carrier protein] + NADPH + H+ (R04430, EC 1.3.1.10). Catalysed by enoyl-[acyl-carrier protein] reductase I: fabI.
5. Butyryl-[acp] + Malonyl-[acyl-carrier protein] <=> 3-Oxohexanoyl-[acp]. Butyryl-[acp] + Malonyl-[acyl-carrier protein] <=> 3-Oxohexanoyl-[acp] + CO2 + Acyl-carrier protein (R04952, EC 2.3.1.179). Catalysed by 3-oxoacyl-[acyl-carrier-protein] synthase II: fabF.
6. 3-Oxohexanoyl-[acp] <=> (3R)-3-Hydroxyhexanoyl-[acyl-carrier protein]. (3R)-3-Hydroxyhexanoyl-[acyl-carrier protein] + NADP+ <=> 3-Oxohexanoyl-[acp] + NADPH + H+ (R04953, EC 1.1.1.100). Catalysed by 3-oxoacyl-[acyl-carrier protein] reductase: fabG.
7. (3R)-3-Hydroxyhexanoyl-[acyl-carrier protein] <=> trans-Hex-2-enoyl-[acp]. (3R)-3-Hydroxyhexanoyl-[acyl-carrier protein] <=> trans-Hex-2-enoyl-[acp] + H2O (R04954, EC 4.2.1.59). Catalysed by 3-hydroxyacyl-[acyl-carrier-protein] dehydratase: fabZ.
8. trans-Hex-2-enoyl-[acp] <=> Hexanoyl-[acp]. Hexanoyl-[acp] + NAD+ <=> trans-Hex-2-enoyl-[acp] + NADH + H+ (R04955, EC 1.3.1.9). Catalysed by enoyl-[acyl-carrier protein] reductase I: fabI. Alternatively: Hexanoyl-[acp] + NADP+ <=> trans-Hex-2-enoyl-[acp] + NADPH + H+ (R04956, EC 1.3.1.10). Catalysed by enoyl-[acyl-carrier protein] reductase I: fabI.
9. Hexanoyl-[acp] + Malonyl-[acyl-carrier protein] <=> 3-Oxooctanoyl-[acp]. Hexanoyl-[acp] + Malonyl-[acyl-carrier protein] <=> 3-Oxooctanoyl-[acp] + CO2 + Acyl-carrier protein (R04957, EC 2.3.1.179). Catalysed by 3-oxoacyl-[acyl-carrier-protein] synthase II: fabF.
10. 3-Oxooctanoyl-[acp] <=> (3R)-3-Hydroxyoctanoyl-[acyl-carrier protein]. (3R)-3-Hydroxyoctanoyl-[acyl-carrier protein] + NADP+ <=> 3-Oxooctanoyl-[acp] + NADPH + H+ (R04536, EC 1.1.1.100). Catalysed by 3-oxoacyl-[acyl-carrier protein] reductase: fabG.
11. (3R)-3-Hydroxyoctanoyl-[acyl-carrier protein] <=> trans-Oct-2-enoyl-[acp]. (3R)-3-Hydroxyoctanoyl-[acyl-carrier protein] <=> trans-Oct-2-enoyl-[acp] + H2O (R04537, EC 4.2.1.59). Catalysed by 3-hydroxyacyl-[acyl-carrier-protein] dehydratase: fabZ.
12. trans-Oct-2-enoyl-[acp] <=> Octanoyl-[acp]. Octanoyl-[acp] + NAD+ <=> trans-Oct-2-enoyl-[acp] + NADH + H+ (R04958, EC 1.3.1.9). Catalysed by enoyl-[acyl-carrier protein] reductase I: fabI. Alternatively: Octanoyl-[acp] + NADP+ <=> trans-Oct-2-enoyl-[acp] + NADPH + H+ (R04959, EC 1.3.1.10). Catalysed by enoyl-[acyl-carrier protein] reductase I: fabI.
13. Octanoyl-[acp] + Malonyl-[acyl-carrier protein] <=> 3-Oxodecanoyl-[acp]. Octanoyl-[acp] + Malonyl-[acyl-carrier protein] <=> 3-Oxodecanoyl-[acp] + CO2 + Acyl-carrier protein (R04960, EC 2.3.1.179). Catalysed by 3-oxoacyl-[acyl-carrier-protein] synthase II: fabF.
14. 3-Oxodecanoyl-[acp] <=> (3R)-3-Hydroxydecanoyl-[acyl-carrier protein]. (3R)-3-Hydroxydecanoyl-[acyl-carrier protein] + NADP+ <=> 3-Oxodecanoyl-[acp] + NADPH (R04534, EC 1.1.1.100). Catalysed by 3-oxoacyl-[acyl-carrier protein] reductase: fabG.
15. (3R)-3-Hydroxydecanoyl-[acyl-carrier protein] <=> trans-Dec-2-enoyl-[acp]. (3R)-3-Hydroxydecanoyl-[acyl-carrier protein] <=> trans-Dec-2-enoyl-[acp] + H2O (R04535, EC 4.2.1.59). Catalysed by 3-hydroxyacyl-[acyl-carrier-protein] dehydratase: fabZ.
16. trans-Dec-2-enoyl-[acp] <=> Decanoyl-[acp]. Decanoyl-[acp] + NAD+ <=> trans-Dec-2-enoyl-[acp] + NADH + H+ (R04961, EC 1.3.1.9). Catalysed by enoyl-[acyl-carrier protein] reductase I: fabI. Alternatively: Decanoyl-[acp] + NADP+ <=> trans-Dec-2-enoyl-[acp] + NADPH + H+ (R04962, EC 1.3.1.10). Catalysed by enoyl-[acyl-carrier protein] reductase I: fabI.
17. Decanoyl-[acp] + Malonyl-[acyl-carrier protein] <=> 3-Oxododecanoyl-[acp]. Decanoyl-[acp] + Malonyl-[acyl-carrier protein] <=> 3-Oxododecanoyl-[acp] + CO2 + Acyl-carrier protein (R04963, EC 2.3.1.179). Catalysed by 3-oxoacyl-[acyl-carrier-protein] synthase II: fabF.
18. 3-Oxododecanoyl-[acp] <=> (3R)-3-Hydroxydodecanoyl-[acyl-carrier protein]. (3R)-3-Hydroxydodecanoyl-[acyl-carrier protein] + NADP+ <=> 3-Oxododecanoyl-[acp] + NADPH + H+ (R04964, EC 1.1.1.100). Catalysed by 3-oxoacyl-[acyl-carrier protein] reductase: fabG.
19. (3R)-3-Hydroxydodecanoyl-[acyl-carrier protein] <=> trans-Dodec-2-enoyl-[acp]. (3R)-3-Hydroxydodecanoyl-[acyl-carrier protein] <=> trans-Dodec-2-enoyl-[acp] + H2O (R04965, EC 4.2.1.59). Catalysed by 3-hydroxyacyl-[acyl-carrier-protein] dehydratase: fabZ.
20. trans-Dodec-2-enoyl-[acp] <=> Dodecanoyl-[acyl-carrier protein]. Dodecanoyl-[acyl-carrier protein] + NAD+ <=> trans-Dodec-2-enoyl-[acp] + NADH + H+ (R04724, EC 1.3.1.9). Catalysed by enoyl-[acyl-carrier protein] reductase I: fabI. Alternatively: Dodecanoyl-[acyl-carrier protein] + NADP+ <=> trans-Dodec-2-enoyl-[acp] + NADPH + H+ (R04725, EC 1.3.1.10). Catalysed by enoyl-[acyl-carrier protein] reductase I: fabI.
21. Dodecanoyl-[acyl-carrier protein] + Malonyl-[acyl-carrier protein] <=> 3-Oxotetradecanoyl-[acp]. Dodecanoyl-[acyl-carrier protein] + Malonyl-[acyl-carrier protein] <=> 3-Oxotetradecanoyl-[acp] + CO2 + Acyl-carrier protein (R04726, EC 2.3.1.179). Catalysed by 3-oxoacyl-[acyl-carrier-protein] synthase II: fabF.
22. 3-Oxotetradecanoyl-[acp] <=> (3R)-3-Hydroxytetradecanoyl-[acyl-carrier protein]. (3R)-3-Hydroxytetradecanoyl-[acyl-carrier protein] + NADP+ <=> 3-Oxotetradecanoyl-[acp] + NADPH + H+ (R04566, EC 1.1.1.100). Catalysed by 3-oxoacyl-[acyl-carrier protein] reductase: fabG.
23. (3R)-3-Hydroxytetradecanoyl-[acyl-carrier protein] <=> trans-Tetradec-2-enoyl-[acp]. (3R)-3-Hydroxytetradecanoyl-[acyl-carrier protein] <=> trans-Tetradec-2-enoyl-[acp] + H2O (R04568, EC 4.2.1.59). Catalysed by 3-hydroxyacyl-[acyl-carrier-protein] dehydratase: fabZ.
24. trans-Tetradec-2-enoyl-[acp] <=> Tetradecanoyl-[acp]. Tetradecanoyl-[acp] + NAD+ <=> trans-Tetradec-2-enoyl-[acp] + NADH + H+ (R04966, EC 1.3.1.9). Catalysed by enoyl-[acyl-carrier protein] reductase I: fabI. Alternatively: Tetradecanoyl-[acp] + NADP+ <=> trans-Tetradec-2-enoyl-[acp] + NADPH + H+ (R04967, EC 1.3.1.10). Catalysed by enoyl-[acyl-carrier protein] reductase I: fabI.
25. Tetradecanoyl-[acp] + Malonyl-[acyl-carrier protein] <=> 3-Oxohexadecanoyl-[acp]. Tetradecanoyl-[acp] + Malonyl-[acyl-carrier protein] <=> 3-Oxohexadecanoyl-[acp] + CO2 + Acyl-carrier protein (R04968, EC 2.3.1.179). Catalysed by 3-oxoacyl-[acyl-carrier-protein] synthase II: fabF.
26. 3-Oxohexadecanoyl-[acp] <=> (3R)-3-Hydroxypalmitoyl-[acyl-carrier protein]. (3R)-3-Hydroxypalmitoyl-[acyl-carrier protein] + NADP+ <=> 3-Oxohexadecanoyl-[acp] + NADPH + H+ (R04543, EC 1.1.1.100). Catalysed by 3-oxoacyl-[acyl-carrier protein] reductase: fabG.
27. (3R)-3-Hydroxypalmitoyl-[acyl-carrier protein] <=> trans-Hexadec-2-enoyl-[acp]. (3R)-3-Hydroxypalmitoyl-[acyl-carrier protein] <=> trans-Hexadec-2-enoyl-[acp] + H2O (R04544, EC 4.2.1.59). Catalysed by 3-hydroxyacyl-[acyl-carrier-protein] dehydratase: fabZ.
28. trans-Hexadec-2-enoyl-[acp] <=> Hexadecanoyl-[acp]. Hexadecanoyl-[acp] + NAD+ <=> trans-Hexadec-2-enoyl-[acp] + NADH + H+ (R04969, EC 1.3.1.9). Catalysed by enoyl-[acyl-carrier protein] reductase I: fabI. Alternatively: Hexadecanoyl-[acp] + NADP+ <=> trans-Hexadec-2-enoyl-[acp] + NADPH + H+ (R04970, EC 1.3.1.10). Catalysed by enoyl-[acyl-carrier protein] reductase I: fabI.

Citrate cycle (TCA cycle, Krebs cycle) (module M00009, complete in this genome):
1. Acetyl-CoA + Oxaloacetate <=> Citrate. Citrate + CoA <=> Acetyl-CoA + H2O + Oxaloacetate (R00351, EC 2.3.3.1). Catalysed by citrate synthase: gltA (RMA_1330).
2. Citrate <=> Isocitrate. Citrate <=> cis-Aconitate + H2O (R01325, EC 4.2.1.3). Catalysed by aconitate hydratase A / 2-methylisocitrate dehydratase: acnA (RMA_1250). Then: Isocitrate <=> cis-Aconitate + H2O (R01900, EC 4.2.1.3). Catalysed by aconitate hydratase A / 2-methylisocitrate dehydratase: acnA. Alternatively: Citrate <=> Isocitrate (R01324, EC 4.2.1.3). Catalysed by aconitate hydratase A / 2-methylisocitrate dehydratase: acnA.
3. Isocitrate <=> 2-Oxoglutarate. Isocitrate + NADP+ <=> Oxalosuccinate + NADPH + H+ (R01899, EC 1.1.1.42). Catalysed by isocitrate dehydrogenase: icd (RMA_0358). Then: Oxalosuccinate <=> 2-Oxoglutarate + CO2 (R00268, EC 1.1.1.42). Catalysed by isocitrate dehydrogenase: icd. Alternatively: Isocitrate + NADP+ <=> 2-Oxoglutarate + CO2 + NADPH + H+ (R00267, EC 1.1.1.42). Catalysed by isocitrate dehydrogenase: icd.
4. 2-Oxoglutarate + Enzyme N6-(lipoyl)lysine => [Dihydrolipoyllysine-residue succinyltransferase] S-succinyldihydrolipoyllysine. 2-Oxoglutarate + Thiamin diphosphate <=> 3-Carboxy-1-hydroxypropyl-ThPP + CO2 (R00621, EC 1.2.4.2). Catalysed by 2-oxoglutarate dehydrogenase E1 component: sucA (RMA_0239). Then: 3-Carboxy-1-hydroxypropyl-ThPP + Enzyme N6-(lipoyl)lysine <=> [Dihydrolipoyllysine-residue succinyltransferase] S-succinyldihydrolipoyllysine + Thiamin diphosphate (R03316, EC 1.2.4.2). Catalysed by 2-oxoglutarate dehydrogenase E1 component: sucA. Alternatively: 2-Oxoglutarate + Enzyme N6-(lipoyl)lysine <=> [Dihydrolipoyllysine-residue succinyltransferase] S-succinyldihydrolipoyllysine + CO2 (R01700, EC 1.2.4.2). Catalysed by 2-oxoglutarate dehydrogenase E1 component: sucA.
5. [Dihydrolipoyllysine-residue succinyltransferase] S-succinyldihydrolipoyllysine => Succinyl-CoA + Enzyme N6-(dihydrolipoyl)lysine. Succinyl-CoA + Enzyme N6-(dihydrolipoyl)lysine <=> CoA + [Dihydrolipoyllysine-residue succinyltransferase] S-succinyldihydrolipoyllysine (R02570, EC 2.3.1.61). Catalysed by 2-oxoglutarate dehydrogenase E2 component (dihydrolipoamide succinyltransferase): sucB (RMA_0238).
6. Enzyme N6-(dihydrolipoyl)lysine <=> Enzyme N6-(lipoyl)lysine. Enzyme N6-(dihydrolipoyl)lysine + NAD+ <=> Enzyme N6-(lipoyl)lysine + NADH + H+ (R07618, EC 1.8.1.4). Catalysed by dihydrolipoyl dehydrogenase: lpdA2 (RMA_0786), lpdA1 (RMA_1256).
7. Succinyl-CoA <=> Succinate. ATP + Succinate + CoA <=> ADP + Orthophosphate + Succinyl-CoA (R00405, EC 6.2.1.5). Catalysed by succinyl-CoA synthetase alpha subunit: sucD (RMA_0613); succinyl-CoA synthetase beta subunit: sucC (RMA_0614).
8. Succinate <=> Fumarate. Quinone + Succinate <=> Hydroquinone + Fumarate (R02164, EC 1.3.5.1). Catalysed by succinate dehydrogenase flavoprotein subunit: sdhA (RMA_0178); succinate dehydrogenase iron-sulfur subunit: sdhB (RMA_0075); succinate dehydrogenase cytochrome b subunit: sdhC (RMA_0176); succinate dehydrogenase membrane anchor subunit: sdhD (RMA_0177).
9. Fumarate <=> (S)-Malate. (S)-Malate <=> Fumarate + H2O (R01082, EC 4.2.1.2). Catalysed by fumarate hydratase, class II: fumC (RMA_1045).
10. (S)-Malate <=> Oxaloacetate. (S)-Malate + NAD+ <=> Oxaloacetate + NADH + H+ (R00342, EC 1.1.1.37). Catalysed by malate dehydrogenase: mdh (RMA_0536).

Deoxyribonucleotide biosynthesis, ADP/GDP/CDP/UDP => dATP/dGTP/dCTP/dUTP (module M00053, complete in this genome):
1. ADP <=> dADP. dADP + Thioredoxin disulfide + H2O <=> Thioredoxin + ADP (R02017, EC 1.17.4.1). Catalysed by ribonucleoside-diphosphate reductase alpha chain: nrdA (RMA_0653); ribonucleoside-diphosphate reductase beta chain: nrdB (RMA_0657).
2. dADP <=> dATP. ATP + dADP <=> ADP + dATP (R01137, EC 2.7.4.6). Catalysed by nucleoside-diphosphate kinase: ndk (RMA_0090).
3. New starting compound: GDP <=> dGDP. dGDP + Thioredoxin disulfide + H2O <=> GDP + Thioredoxin (R02019, EC 1.17.4.1). Catalysed by ribonucleoside-diphosphate reductase alpha chain: nrdA; ribonucleoside-diphosphate reductase beta chain: nrdB.
4. dGDP <=> dGTP. ATP + dGDP <=> ADP + dGTP (R01857, EC 2.7.4.6). Catalysed by nucleoside-diphosphate kinase: ndk.
5. New starting compound: CDP <=> dCDP. dCDP + Thioredoxin disulfide + H2O <=> Thioredoxin + CDP (R02024, EC 1.17.4.1). Catalysed by ribonucleoside-diphosphate reductase alpha chain: nrdA; ribonucleoside-diphosphate reductase beta chain: nrdB.
6. dCDP <=> dCTP. ATP + dCDP <=> ADP + dCTP (R02326, EC 2.7.4.6). Catalysed by nucleoside-diphosphate kinase: ndk.
7. New starting compound: UDP <=> dUDP. dUDP + Thioredoxin disulfide + H2O <=> Thioredoxin + UDP (R02018, EC 1.17.4.1). Catalysed by ribonucleoside-diphosphate reductase alpha chain: nrdA; ribonucleoside-diphosphate reductase beta chain: nrdB.
8. dUDP <=> dUTP. ATP + dUDP <=> ADP + dUTP (R02331, EC 2.7.4.6). Catalysed by nucleoside-diphosphate kinase: ndk.

PreQ1 biosynthesis, GTP => 7-Aminomethyl-7-deazaguanine (module M00988, complete in this genome):
1. GTP <=> Formamidopyrimidine nucleoside triphosphate. GTP + H2O <=> Formamidopyrimidine nucleoside triphosphate (R00428, EC 3.5.4.16). Catalysed by GTP cyclohydrolase IA: folE (RMA_0545).
2. Formamidopyrimidine nucleoside triphosphate <=> 2,5-Diaminopyrimidine nucleoside triphosphate. Formamidopyrimidine nucleoside triphosphate + H2O <=> 2,5-Diaminopyrimidine nucleoside triphosphate + Formate (R05046, EC 3.5.4.16). Catalysed by GTP cyclohydrolase IA: folE.
3. 2,5-Diaminopyrimidine nucleoside triphosphate <=> 2,5-Diamino-6-(5'-triphosphoryl-3',4'-trihydroxy-2'-oxopentyl)-amino-4-oxopyrimidine (R05048, EC 3.5.4.16). Catalysed by GTP cyclohydrolase IA: folE.
4. 2,5-Diamino-6-(5'-triphosphoryl-3',4'-trihydroxy-2'-oxopentyl)-amino-4-oxopyrimidine <=> 7,8-Dihydroneopterin 3'-triphosphate. 7,8-Dihydroneopterin 3'-triphosphate + H2O <=> 2,5-Diamino-6-(5'-triphosphoryl-3',4'-trihydroxy-2'-oxopentyl)-amino-4-oxopyrimidine (R04639, EC 3.5.4.16). Catalysed by GTP cyclohydrolase IA: folE.
5. 7,8-Dihydroneopterin 3'-triphosphate <=> 6-Carboxy-5,6,7,8-tetrahydropterin. 7,8-Dihydroneopterin 3'-triphosphate + H2O <=> 6-Carboxy-5,6,7,8-tetrahydropterin + Acetaldehyde + Triphosphate (R09959, EC 4.1.2.50). Catalysed by 6-pyruvoyltetrahydropterin/6-carboxytetrahydropterin synthase: RMA_0237.
6. 6-Carboxy-5,6,7,8-tetrahydropterin <=> 7-Carboxy-7-carbaguanine. 6-Carboxy-5,6,7,8-tetrahydropterin <=> 7-Carboxy-7-carbaguanine + Ammonia (R10002, EC 4.3.99.3). Catalysed by 7-carboxy-7-deazaguanine synthase: nrdG (RMA_0962).
7. 7-Carboxy-7-carbaguanine <=> 7-Cyano-7-carbaguanine. 2 ATP + Ammonia + 7-Carboxy-7-carbaguanine <=> 2 AMP + 2 Diphosphate + 7-Cyano-7-carbaguanine (R09978, EC 6.3.4.20). Catalysed by 7-cyano-7-deazaguanine synthase: exsB (RMA_1106).
8. 7-Cyano-7-carbaguanine <=> 7-Aminomethyl-7-carbaguanine. 7-Aminomethyl-7-carbaguanine + 2 NADP+ <=> 7-Cyano-7-carbaguanine + 2 NADPH + 2 H+ (R07605, EC 1.7.1.13). Catalysed by 7-cyano-7-deazaguanine reductase: RMA_0110.

Pyrimidine deoxyribonucleotide biosynthesis, UDP => dTTP (module M00938, complete in this genome):
1. UDP <=> dUDP. Reaction R02018 (nrdA, nrdB), as in step 7 of module M00053.
2. dUDP <=> dUTP. Reaction R02331 (ndk), as in step 8 of module M00053.
3. dUTP <=> dUMP. dUTP + H2O <=> dUMP + Diphosphate (R02100, EC 3.6.1.23). Catalysed by dUTP diphosphatase: dut (RMA_0563).
4. dUMP <=> dTMP. 5,10-Methylenetetrahydrofolate + dUMP + NADPH + H+ <=> Tetrahydrofolate + dTMP + NADP+ (R06613, EC 2.1.1.148). Catalysed by thymidylate synthase (FAD): thyX (RMA_0415).
5. dTMP <=> dTDP. ATP + dTMP <=> ADP + dTDP (R02094, EC 2.7.4.9). Catalysed by dTMP kinase: tmk1 (RMA_1082).
6. dTDP <=> dTTP. ATP + dTDP <=> ADP + dTTP (R02093, EC 2.7.4.6). Catalysed by nucleoside-diphosphate kinase: ndk.

Pyrimidine ribonucleotide biosynthesis, UMP => UDP/UTP,CDP/CTP (module M00052, complete in this genome):
1. UMP <=> UDP. ATP + UMP <=> ADP + UDP (R00158, EC 2.7.4.22). Catalysed by uridylate kinase: pyrH (RMA_0205).
2. UDP <=> UTP. ATP + UDP <=> ADP + UTP (R00156, EC 2.7.4.6). Catalysed by nucleoside-diphosphate kinase: ndk.
3. UTP <=> CTP. ATP + UTP + Ammonia <=> ADP + Orthophosphate + CTP (R00571, EC 6.3.4.2). Catalysed by CTP synthase: pyrG (RMA_0541). Alternatively: ATP + UTP + L-Glutamine + H2O <=> ADP + Orthophosphate + CTP + L-Glutamate (R00573, EC 6.3.4.2). Catalysed by CTP synthase: pyrG.
4. CTP <=> CDP. ATP + CDP <=> ADP + CTP (R00570, EC 2.7.4.6). Catalysed by nucleoside-diphosphate kinase: ndk.

Lipoic acid biosynthesis, plants and bacteria, octanoyl-ACP => dihydrolipoyl-E2/H (module M00881, complete in this genome):
1. Octanoyl-[acp] <=> [Lipoyl-carrier protein E2]-N6-octanoyl-L-lysine. Octanoyl-[acp] + Lipoyl-carrier protein E2 <=> [Lipoyl-carrier protein E2]-N6-octanoyl-L-lysine + Acyl-carrier protein (R12427, EC 2.3.1.181). Catalysed by lipoyl(octanoyl) transferase: lipB (RMA_1349).
2. [Lipoyl-carrier protein E2]-N6-octanoyl-L-lysine <=> Enzyme N6-(dihydrolipoyl)lysine. [Lipoyl-carrier protein E2]-N6-octanoyl-L-lysine + [Fe-S] cluster scaffold protein carrying a [4Fe-4S]2+ cluster + 2 S-Adenosyl-L-methionine + 2 Reduced [2Fe-2S] ferredoxin + 8 H+ <=> Enzyme N6-(dihydrolipoyl)lysine + [Fe-S] cluster scaffold protein + 2 Hydrogen sulfide + 4 Fe2+ + 2 L-Methionine + 2 5'-Deoxyadenosine + 2 Oxidized [2Fe-2S] ferredoxin (R12423, EC 2.8.1.8). Catalysed by lipoyl synthase: lipA (RMA_1171).
3. From the substrate of step 1: Octanoyl-[acp] <=> [Glycine cleavage system H]-N6-octanoyl-L-lysine. Octanoyl-[acp] + Glycine cleavage system H <=> [Glycine cleavage system H]-N6-octanoyl-L-lysine + Acyl-carrier protein (R12428, EC 2.3.1.181). Catalysed by lipoyl(octanoyl) transferase: lipB.
4. [Glycine cleavage system H]-N6-octanoyl-L-lysine <=> Dihydrolipoylprotein. [Glycine cleavage system H]-N6-octanoyl-L-lysine + [Fe-S] cluster scaffold protein carrying a [4Fe-4S]2+ cluster + 2 S-Adenosyl-L-methionine + 2 Reduced [2Fe-2S] ferredoxin + 8 H+ <=> Dihydrolipoylprotein + [Fe-S] cluster scaffold protein + 2 Hydrogen sulfide + 4 Fe2+ + 2 L-Methionine + 2 5'-Deoxyadenosine + 2 Oxidized [2Fe-2S] ferredoxin (R12424, EC 2.8.1.8). Catalysed by lipoyl synthase: lipA.

Phosphatidylethanolamine (PE) biosynthesis, PA => PS => PE (module M00093, complete in this genome):
1. Phosphatidate <=> CDP-diacylglycerol. CTP + Phosphatidate <=> Diphosphate + CDP-diacylglycerol (R01799, EC 2.7.7.41). Catalysed by phosphatidate cytidylyltransferase: cdsA (RMA_0605).
2. CDP-diacylglycerol <=> Phosphatidylserine. CDP-diacylglycerol + L-Serine <=> CMP + Phosphatidylserine (R01800, EC 2.7.8.8). Catalysed by CDP-diacylglycerol---serine O-phosphatidyltransferase: pssA (RMA_0333).
3. Phosphatidylserine <=> Phosphatidylethanolamine. Phosphatidylserine <=> Phosphatidylethanolamine + CO2 (R02055, EC 4.1.1.65). Catalysed by phosphatidylserine decarboxylase: psd (RMA_0332).

CAM (Crassulacean acid metabolism), light (module M00169, complete in this genome):
1. (S)-Malate <=> Pyruvate + CO2. (S)-Malate + NADP+ <=> Pyruvate + CO2 + NADPH + H+ (R00216, EC 1.1.1.40). Catalysed by malate dehydrogenase (oxaloacetate-decarboxylating)(NADP+): tme (RMA_0527).
2. Pyruvate <=> Phosphoenolpyruvate. ATP + Pyruvate + Orthophosphate <=> AMP + Phosphoenolpyruvate + Diphosphate (R00206, EC 2.7.9.1). Catalysed by pyruvate, orthophosphate dikinase: ppdK (RMA_0683).

KDO2-lipid A biosynthesis, Raetz pathway, LpxL-LpxM type (module M00060, partly present):
1. UDP-N-acetyl-alpha-D-glucosamine <=> UDP-3-O-(3-hydroxytetradecanoyl)-N-acetylglucosamine. (3R)-3-Hydroxytetradecanoyl-[acyl-carrier protein] + UDP-N-acetyl-alpha-D-glucosamine <=> Acyl-carrier protein + UDP-3-O-(3-hydroxytetradecanoyl)-N-acetylglucosamine (R04567, EC 2.3.1.129). Catalysed by UDP-N-acetylglucosamine acyltransferase: lpxA (RMA_0006).
2. UDP-3-O-(3-hydroxytetradecanoyl)-N-acetylglucosamine <=> UDP-3-O-(3-hydroxytetradecanoyl)-D-glucosamine. UDP-3-O-(3-hydroxytetradecanoyl)-N-acetylglucosamine + H2O <=> UDP-3-O-(3-hydroxytetradecanoyl)-D-glucosamine + Acetate (R04587, EC 3.5.1.108). Catalysed by UDP-3-O-[3-hydroxymyristoyl] N-acetylglucosamine deacetylase: lpxC (RMA_0347).
3. UDP-3-O-(3-hydroxytetradecanoyl)-D-glucosamine <=> UDP-2,3-bis(3-hydroxytetradecanoyl)glucosamine. UDP-3-O-(3-hydroxytetradecanoyl)-D-glucosamine + (3R)-3-Hydroxytetradecanoyl-[acyl-carrier protein] <=> UDP-2,3-bis(3-hydroxytetradecanoyl)glucosamine + Acyl-carrier protein (R04550, EC 2.3.1.191). Catalysed by UDP-3-O-[3-hydroxymyristoyl] glucosamine N-acyltransferase: lpxD (RMA_0008).
4. UDP-2,3-bis(3-hydroxytetradecanoyl)glucosamine <=> Lipid X. UDP-2,3-bis(3-hydroxytetradecanoyl)glucosamine + H2O <=> UMP + Lipid X (R04549, EC 3.6.1.54). Catalysed by UDP-2,3-diacylglucosamine hydrolase: RMA_1147.
5. UDP-2,3-bis(3-hydroxytetradecanoyl)glucosamine + Lipid X <=> Lipid A disaccharide. UDP-2,3-bis(3-hydroxytetradecanoyl)glucosamine + Lipid X <=> UDP + Lipid A disaccharide (R04606, EC 2.4.1.182). Catalysed by lipid-A-disaccharide synthase: lpxB (RMA_0452).
6. Lipid A disaccharide <=> 2,3,2'3'-Tetrakis(3-hydroxytetradecanoyl)-D-glucosaminyl-1,6-beta-D-glucosamine 1,4'-bisphosphate. ATP + Lipid A disaccharide <=> ADP + 2,3,2'3'-Tetrakis(3-hydroxytetradecanoyl)-D-glucosaminyl-1,6-beta-D-glucosamine 1,4'-bisphosphate (R04657, EC 2.7.1.130). Catalysed by tetraacyldisaccharide 4'-kinase: lpxK (RMA_1126).
7. 2,3,2'3'-Tetrakis(3-hydroxytetradecanoyl)-D-glucosaminyl-1,6-beta-D-glucosamine 1,4'-bisphosphate <=> 3-Deoxy-D-manno-octulosonyl-lipid IV(A). 2,3,2'3'-Tetrakis(3-hydroxytetradecanoyl)-D-glucosaminyl-1,6-beta-D-glucosamine 1,4'-bisphosphate + CMP-3-deoxy-D-manno-octulosonate <=> 3-Deoxy-D-manno-octulosonyl-lipid IV(A) + CMP (R04658, EC 2.4.99.12). Catalysed by 3-deoxy-D-manno-octulosonic-acid transferase: kdtA (RMA_0125).
8. 3-Deoxy-D-manno-octulosonyl-lipid IV(A) <=> KDO2-lipid IVA. 3-Deoxy-D-manno-octulosonyl-lipid IV(A) + CMP-3-deoxy-D-manno-octulosonate <=> KDO2-lipid IVA + CMP (R05074, EC 2.4.99.13). Catalysed by 3-deoxy-D-manno-octulosonic-acid transferase: kdtA.
9. KDO2-lipid IVA <=> Lauroyl-KDO2-lipid IV(A). Dodecanoyl-[acyl-carrier protein] + KDO2-lipid IVA <=> Lauroyl-KDO2-lipid IV(A) + Acyl-carrier protein (R05146, EC 2.3.1.241). Catalysed by Kdo2-lipid IVA lauroyltransferase/acyltransferase: htrB (RMA_1125).
10. Lauroyl-KDO2-lipid IV(A) <=> KDO2-lipid A. Reaction R05075. No gene is listed for this step.

Lysine biosynthesis, succinyl-DAP pathway, aspartate => lysine (module M00016, partly present):
1. L-Aspartate <=> 4-Phospho-L-aspartate. ATP + L-Aspartate <=> ADP + 4-Phospho-L-aspartate (R00480, EC 2.7.2.4). Catalysed by aspartate kinase: lysC (RMA_1188).
2. 4-Phospho-L-aspartate <=> L-Aspartate 4-semialdehyde. L-Aspartate 4-semialdehyde + Orthophosphate + NADP+ <=> 4-Phospho-L-aspartate + NADPH + H+ (R02291, EC 1.2.1.11). Catalysed by aspartate-semialdehyde dehydrogenase: asd (RMA_0439).
3. L-Aspartate 4-semialdehyde <=> (2S,4S)-4-Hydroxy-2,3,4,5-tetrahydrodipicolinate. L-Aspartate 4-semialdehyde + Pyruvate <=> (2S,4S)-4-Hydroxy-2,3,4,5-tetrahydrodipicolinate + H2O (R10147, EC 4.3.3.7). Catalysed by 4-hydroxy-tetrahydrodipicolinate synthase: dapA (RMA_0610).
4. (2S,4S)-4-Hydroxy-2,3,4,5-tetrahydrodipicolinate <=> 2,3,4,5-Tetrahydrodipicolinate. 2,3,4,5-Tetrahydrodipicolinate + NAD+ + H2O <=> (2S,4S)-4-Hydroxy-2,3,4,5-tetrahydrodipicolinate + NADH + H+ (R04198, EC 1.17.1.8). Catalysed by 4-hydroxy-tetrahydrodipicolinate reductase: dapB (RMA_0198). Alternatively: 2,3,4,5-Tetrahydrodipicolinate + NADP+ + H2O <=> (2S,4S)-4-Hydroxy-2,3,4,5-tetrahydrodipicolinate + NADPH + H+ (R04199, EC 1.17.1.8). Catalysed by 4-hydroxy-tetrahydrodipicolinate reductase: dapB.
5. 2,3,4,5-Tetrahydrodipicolinate <=> N-Succinyl-2-L-amino-6-oxoheptanedioate. Succinyl-CoA + 2,3,4,5-Tetrahydrodipicolinate + H2O <=> CoA + N-Succinyl-2-L-amino-6-oxoheptanedioate (R04365, EC 2.3.1.117). Catalysed by 2,3,4,5-tetrahydropyridine-2,6-dicarboxylate N-succinyltransferase: dapD (RMA_0257).
6. N-Succinyl-2-L-amino-6-oxoheptanedioate <=> N-Succinyl-LL-2,6-diaminoheptanedioate. Reaction R04475. No gene is listed for this step.
7. N-Succinyl-LL-2,6-diaminoheptanedioate <=> LL-2,6-Diaminoheptanedioate. N-Succinyl-LL-2,6-diaminoheptanedioate + H2O <=> Succinate + LL-2,6-Diaminoheptanedioate (R02734, EC 3.5.1.18). Catalysed by succinyl-diaminopimelate desuccinylase: dapE (RMA_1358).
8. LL-2,6-Diaminoheptanedioate <=> meso-2,6-Diaminoheptanedioate (R02735, EC 5.1.1.7). Catalysed by diaminopimelate epimerase: dapF (RMA_0596).
9. meso-2,6-Diaminoheptanedioate <=> L-Lysine. Reaction R00451. No gene is listed for this step.

Pimeloyl-ACP biosynthesis, BioC-BioH pathway, malonyl-ACP => pimeloyl-ACP (module M00572, partly present):
1. Malonyl-[acyl-carrier protein] <=> Malonyl-[acp] methyl ester. Reaction R09543. No gene is listed for this step.
2. Malonyl-[acp] methyl ester <=> 3-Ketoglutaryl-[acp] methyl ester. Malonyl-[acp] methyl ester + Malonyl-[acyl-carrier protein] <=> 3-Ketoglutaryl-[acp] methyl ester + CO2 + Acyl-carrier protein (R10115, EC 2.3.1.179). Catalysed by 3-oxoacyl-[acyl-carrier-protein] synthase II: fabF.
3. 3-Ketoglutaryl-[acp] methyl ester <=> 3-Hydroxyglutaryl-[acp] methyl ester. 3-Ketoglutaryl-[acp] methyl ester + NADPH + H+ <=> 3-Hydroxyglutaryl-[acp] methyl ester + NADP+ (R10116, EC 1.1.1.100). Catalysed by 3-oxoacyl-[acyl-carrier protein] reductase: fabG.
4. 3-Hydroxyglutaryl-[acp] methyl ester <=> Enoylglutaryl-[acp] methyl ester. 3-Hydroxyglutaryl-[acp] methyl ester <=> Enoylglutaryl-[acp] methyl ester + H2O (R10117, EC 4.2.1.59). Catalysed by 3-hydroxyacyl-[acyl-carrier-protein] dehydratase: fabZ.
5. Enoylglutaryl-[acp] methyl ester <=> Glutaryl-[acp] methyl ester. Enoylglutaryl-[acp] methyl ester + NADPH + H+ <=> Glutaryl-[acp] methyl ester + NADP+ (R10118, EC 1.3.1.10). Catalysed by enoyl-[acyl-carrier protein] reductase I: fabI.
6. Glutaryl-[acp] methyl ester <=> 3-Ketopimeloyl-[acp] methyl ester. Glutaryl-[acp] methyl ester + Malonyl-[acyl-carrier protein] <=> 3-Ketopimeloyl-[acp] methyl ester + CO2 + Acyl-carrier protein (R10119, EC 2.3.1.179). Catalysed by 3-oxoacyl-[acyl-carrier-protein] synthase II: fabF.
7. 3-Ketopimeloyl-[acp] methyl ester <=> 3-Hydroxypimeloyl-[acp] methyl ester. 3-Ketopimeloyl-[acp] methyl ester + NADPH + H+ <=> 3-Hydroxypimeloyl-[acp] methyl ester + NADP+ (R10120, EC 1.1.1.100). Catalysed by 3-oxoacyl-[acyl-carrier protein] reductase: fabG.
8. 3-Hydroxypimeloyl-[acp] methyl ester <=> Enoylpimeloyl-[acp] methyl ester. 3-Hydroxypimeloyl-[acp] methyl ester <=> Enoylpimeloyl-[acp] methyl ester + H2O (R10121, EC 4.2.1.59). Catalysed by 3-hydroxyacyl-[acyl-carrier-protein] dehydratase: fabZ.
9. Enoylpimeloyl-[acp] methyl ester <=> Pimeloyl-[acyl-carrier protein] methyl ester. Enoylpimeloyl-[acp] methyl ester + NADPH + H+ <=> Pimeloyl-[acyl-carrier protein] methyl ester + NADP+ (R10122, EC 1.3.1.10). Catalysed by enoyl-[acyl-carrier protein] reductase I: fabI.
10. Pimeloyl-[acyl-carrier protein] methyl ester <=> Pimeloyl-[acyl-carrier protein]. Reaction R09725. No gene is listed for this step.

Ubiquinone biosynthesis, prokaryotes, chorismate (+ polyprenyl-PP) => ubiquinol (module M00117, partly present):
1. Chorismate <=> 4-Hydroxybenzoate. Reaction R01302. No gene is listed for this step.
2. 4-Hydroxybenzoate + all-trans-Polyprenyl diphosphate <=> 4-Hydroxy-3-polyprenylbenzoate. all-trans-Polyprenyl diphosphate + 4-Hydroxybenzoate <=> 4-Hydroxy-3-polyprenylbenzoate + Diphosphate (R05000, EC 2.5.1.39). Catalysed by 4-hydroxybenzoate polyprenyltransferase: ubiA (RMA_1084).
3. 4-Hydroxy-3-polyprenylbenzoate <=> 2-Polyprenylphenol. 2-Polyprenylphenol + CO2 <=> 4-Hydroxy-3-polyprenylbenzoate (R04985, EC 4.1.1.98). Catalysed by 4-hydroxy-3-polyprenylbenzoate decarboxylase: ubiD (RMA_1294); flavin prenyltransferase: ubiX (RMA_0839).
4. 2-Polyprenylphenol <=> 2-Polyprenyl-6-hydroxyphenol. Reaction R08768. No gene is listed for this step.
5. 2-Polyprenyl-6-hydroxyphenol <=> 2-Polyprenyl-6-methoxyphenol. 2-Polyprenyl-6-hydroxyphenol + S-Adenosyl-L-methionine <=> 2-Polyprenyl-6-methoxyphenol + S-Adenosyl-L-homocysteine (R08769, EC 2.1.1.222). Catalysed by 2-polyprenyl-6-hydroxyphenyl methylase / 3-demethylubiquinone-9 3-methyltransferase: ubiG (RMA_0991).
6. 2-Polyprenyl-6-methoxyphenol <=> 2-Methoxy-6-all-trans-polyprenyl-1,4-benzoquinol. 2-Polyprenyl-6-methoxyphenol + Oxygen <=> 2-Methoxy-6-all-trans-polyprenyl-1,4-benzoquinol + H2O (R12658, EC 1.14.13.-). Catalysed by 2-octaprenyl-6-methoxyphenol hydroxylase: ubiH (RMA_0886).
7. 2-Methoxy-6-all-trans-polyprenyl-1,4-benzoquinol <=> 5-Methoxy-2-methyl-3-(all-trans-polyprenyl)benzene-1,4-diol. S-Adenosyl-L-methionine + 2-Methoxy-6-all-trans-polyprenyl-1,4-benzoquinol <=> S-Adenosyl-L-homocysteine + 5-Methoxy-2-methyl-3-(all-trans-polyprenyl)benzene-1,4-diol (R09737, EC 2.1.1.201). Catalysed by demethylmenaquinone methyltransferase / 2-methoxy-6-polyprenyl-1,4-benzoquinol methylase: ubiE (RMA_1069).
8. 5-Methoxy-2-methyl-3-(all-trans-polyprenyl)benzene-1,4-diol <=> 3-Demethylubiquinol. 5-Methoxy-2-methyl-3-(all-trans-polyprenyl)benzene-1,4-diol + Reduced acceptor + Oxygen <=> 3-Demethylubiquinol + Acceptor + H2O (R12067, EC 1.14.99.60). Catalysed by 3-demethoxyubiquinol 3-hydroxylase: coq7 (RMA_0253).
9. 3-Demethylubiquinol <=> Ubiquinol. S-Adenosyl-L-methionine + 3-Demethylubiquinol <=> S-Adenosyl-L-homocysteine + Ubiquinol (R12657, EC 2.1.1.64). Catalysed by 2-polyprenyl-6-hydroxyphenyl methylase / 3-demethylubiquinone-9 3-methyltransferase: ubiG.

Heme biosynthesis, plants and bacteria, glutamate => heme (module M00121, partly present):
1. L-Glutamate <=> L-Glutamyl-tRNA(Glu). tRNA(Glu) + L-Glutamate + ATP <=> L-Glutamyl-tRNA(Glu) + Diphosphate + AMP (R05578, EC 6.1.1.17). Catalysed by glutamyl-tRNA synthetase: gltX1 (RMA_0462), gltX2 (RMA_0992).
2. L-Glutamyl-tRNA(Glu) <=> (S)-4-Amino-5-oxopentanoate. Reaction R04109. No gene is listed for this step.
3. (S)-4-Amino-5-oxopentanoate <=> 5-Aminolevulinate. Reaction R02272. No gene is listed for this step.
4. 5-Aminolevulinate <=> Porphobilinogen. 2 5-Aminolevulinate <=> Porphobilinogen + 2 H2O (R00036, EC 4.2.1.24). Catalysed by porphobilinogen synthase: hemB (RMA_0836).
5. Porphobilinogen <=> Hydroxymethylbilane. 4 Porphobilinogen + H2O <=> Hydroxymethylbilane + 4 Ammonia (R00084, EC 2.5.1.61). Catalysed by hydroxymethylbilane synthase: hemC (RMA_0799).
6. Hydroxymethylbilane <=> Uroporphyrinogen III. Reaction R03165. No gene is listed for this step.
7. Uroporphyrinogen III <=> Coproporphyrinogen III. Uroporphyrinogen III <=> Coproporphyrinogen III + 4 CO2 (R03197, EC 4.1.1.37). Catalysed by uroporphyrinogen decarboxylase: hemE (RMA_1389).
8. Coproporphyrinogen III <=> Protoporphyrinogen IX. Coproporphyrinogen III + Oxygen <=> Protoporphyrinogen IX + 2 CO2 + 2 H2O (R03220, EC 1.3.3.3). Catalysed by coproporphyrinogen III oxidase: hemF (RMA_1385).
9. Protoporphyrinogen IX <=> Protoporphyrin. Protoporphyrinogen IX + 3 Acceptor <=> Protoporphyrin + 3 Reduced acceptor (R12605, EC 1.3.99.-). Catalysed by protoporphyrinogen IX oxidase: RMA_1387.
10. Protoporphyrin <=> Heme. Protoporphyrin + Fe2+ <=> Heme + 2 H+ (R00310, EC 4.98.1.1). Catalysed by protoporphyrin/coproporphyrin ferrochelatase: hemH (RMA_1388).

CMP-KDO biosynthesis, ribulose-5P => CMP-KDO (module M00063, partly present):
1. D-Ribulose 5-phosphate <=> D-Arabinose 5-phosphate. D-Arabinose 5-phosphate <=> D-Ribulose 5-phosphate (R01530, EC 5.3.1.13). Catalysed by arabinose-5-phosphate isomerase: kpsF (RMA_0668).
2. D-Arabinose 5-phosphate <=> 3-Deoxy-D-manno-octulosonate 8-phosphate. 3-Deoxy-D-manno-octulosonate 8-phosphate + Orthophosphate <=> Phosphoenolpyruvate + D-Arabinose 5-phosphate + H2O (R03254, EC 2.5.1.55). Catalysed by 2-dehydro-3-deoxyphosphooctonate aldolase (KDO 8-P synthase): kdsA (RMA_0097).
3. 3-Deoxy-D-manno-octulosonate 8-phosphate <=> 3-Deoxy-D-manno-octulosonate. Reaction R03350. No gene is listed for this step.
4. 3-Deoxy-D-manno-octulosonate <=> CMP-3-deoxy-D-manno-octulosonate. CTP + 3-Deoxy-D-manno-octulosonate <=> Diphosphate + CMP-3-deoxy-D-manno-octulosonate (R03351, EC 2.7.7.38). Catalysed by 3-deoxy-manno-octulosonate cytidylyltransferase (CMP-KDO synthetase): kdsB (RMA_0542).

C1-unit interconversion, prokaryotes (module M00140, partly present):
1. Tetrahydrofolate <=> 5,10-Methylenetetrahydrofolate. 5,10-Methylenetetrahydrofolate + Glycine + H2O <=> Tetrahydrofolate + L-Serine (R00945, EC 2.1.2.1). Catalysed by glycine hydroxymethyltransferase: glyA (RMA_1172).
2. 5,10-Methylenetetrahydrofolate <=> 5,10-Methenyltetrahydrofolate. 5,10-Methylenetetrahydrofolate + NADP+ <=> 5,10-Methenyltetrahydrofolate + NADPH (R01220, EC 1.5.1.5). Catalysed by methylenetetrahydrofolate dehydrogenase (NADP+) / methenyltetrahydrofolate cyclohydrolase: folD (RMA_0646).
3. 5,10-Methenyltetrahydrofolate <=> 10-Formyltetrahydrofolate. 5,10-Methenyltetrahydrofolate + H2O <=> 10-Formyltetrahydrofolate + H+ (R01655, EC 3.5.4.9). Catalysed by methylenetetrahydrofolate dehydrogenase (NADP+) / methenyltetrahydrofolate cyclohydrolase: folD.
4. 10-Formyltetrahydrofolate <=> Tetrahydrofolate. Reaction R00943. No gene is listed for this step.

Fatty acid biosynthesis, initiation (module M00082, partly present):
1. Acetyl-CoA <=> Malonyl-CoA. Reaction R00742. No gene is listed for this step.
2. Malonyl-CoA <=> Malonyl-[acyl-carrier protein]. Malonyl-CoA + Acyl-carrier protein <=> CoA + Malonyl-[acyl-carrier protein] (R01626, EC 2.3.1.39). Catalysed by [acyl-carrier-protein] S-malonyltransferase: fabD (RMA_1152).
3. From the substrate of step 1: Acetyl-CoA <=> Acetyl-[acyl-carrier protein]. Reaction R01624. No gene is listed for this step.
4. Acetyl-[acyl-carrier protein] + Malonyl-[acyl-carrier protein] <=> Acetoacetyl-[acp]. Reaction R04355 (fabF), as in step 1 of module M00083.
* Alternative to steps 3-4: Acetyl-CoA + Malonyl-[acyl-carrier protein] <=> Acetoacetyl-[acp]. Acetyl-CoA + Malonyl-[acyl-carrier protein] <=> Acetoacetyl-[acp] + CoA + CO2 (R10707, EC 2.3.1.180). Catalysed by 3-oxoacyl-[acyl-carrier-protein] synthase III: fabH (RMA_1216).

Adenine ribonucleotide biosynthesis, IMP => ADP,ATP (module M00049, partly present):
1. IMP <=> N6-(1,2-Dicarboxyethyl)-AMP. Reaction R01135. No gene is listed for this step.
2. N6-(1,2-Dicarboxyethyl)-AMP <=> AMP. Reaction R01083. No gene is listed for this step.
3. AMP <=> ADP. ATP + AMP <=> 2 ADP (R00127, EC 2.7.4.3). Catalysed by adenylate kinase: adk (RMA_1019).
4. ADP <=> ATP. ATP + NDP <=> ADP + Nucleoside triphosphate (R00331, EC 2.7.4.6). Catalysed by nucleoside-diphosphate kinase: ndk.

Guanine ribonucleotide biosynthesis, IMP => GDP,GTP (module M00050, partly present):
1. IMP <=> Xanthosine 5'-phosphate. Reaction R01130. No gene is listed for this step.
2. Xanthosine 5'-phosphate <=> GMP. Reaction R01230 or R01231. No gene is listed for this step.
3. GMP <=> GDP. ATP + GMP <=> ADP + GDP (R00332, EC 2.7.4.8). Catalysed by guanylate kinase: gmk (RMA_1210).
4. GDP <=> GTP. ATP + GDP <=> ADP + GTP (R00330, EC 2.7.4.6). Catalysed by nucleoside-diphosphate kinase: ndk.
